A KEGG organism pathway
Organism: Burkholderia pseudomallei MSHR520 (Prokaryotes > Bacteria > Betaproteobacteria > Burkholderia)
The steps and any description are KEGG's general ones. This genome's genes are matched to them by orthology.

Reactions:
1-Hydroxymethylnaphthalene => 1-Naphthaldehyde. 1-Hydroxymethylnaphthalene + NAD+ <=> 1-Naphthaldehyde + NADH + H+ (R06917, EC 1.1.1.1). Catalysed by S-(hydroxymethyl)glutathione dehydrogenase / alcohol dehydrogenase: BBX_3154; alcohol dehydrogenase, propanol-preferring: BBX_4488, BBX_4517; alcohol dehydrogenase: BBX_2102.
(2-Naphthyl)methanol => 2-Naphthaldehyde. (2-Naphthyl)methanol + NAD+ <=> 2-Naphthaldehyde + NADH + H+ (R06927, EC 1.1.1.1). Catalysed by S-(hydroxymethyl)glutathione dehydrogenase / alcohol dehydrogenase: BBX_3154; alcohol dehydrogenase, propanol-preferring: BBX_4488, BBX_4517; alcohol dehydrogenase: BBX_2102.

The pathway described above: Naphthalene degradation - Burkholderia pseudomallei MSHR520
KEGG pathway bpsd00626
Class: Metabolism > Xenobiotics biodegradation and metabolism
